Cardiolipin Biosynthesis CL(14:0/14:0/22:6(4Z,7Z,10Z,13Z,16Z,19Z)/18:4(6Z,9Z,12Z,15Z)) (SMP0199119)

Organism: Homo sapiens
Category: Metabolic

Summary:
Cardiolipin (CL) is an important component of the inner mitochondrial membrane where it constitutes about 20% of the total lipid composition. It is essential for the optimal function of numerous enzymes that are involved in mitochondrial energy metabolism (Wikipedia). Cardiolipin biosynthesis occurs mainly in the mitochondria, but there also exists an alternative synthesis route for CDP-diacylglycerol that takes place in the endoplasmic reticulum. This second route may supplement this pathway. All membrane-localized enzymes are coloured dark green in the image. First, dihydroxyacetone phosphate (or glycerone phosphate) from glycolysis is used by the cytosolic enzyme glycerol-3-phosphate dehydrogenase [NAD(+)] to synthesize sn-glycerol 3-phosphate. Second, the mitochondrial outer membrane enzyme glycerol-3-phosphate acyltransferase esterifies an acyl-group to the sn-1 position of sn-glycerol 3-phosphate to form 1-acyl-sn-glycerol 3-phosphate (lysophosphatidic acid or LPA). Third, the enzyme 1-acyl-sn-glycerol-3-phosphate acyltransferase converts LPA into phosphatidic acid (PA or 1,2-diacyl-sn-glycerol 3-phosphate) by esterifying an acyl-group to the sn-2 position of the glycerol backbone. PA is then transferred to the inner mitochondrial membrane to continue cardiolipin synthesis. Fourth, magnesium-dependent phosphatidate cytidylyltransferase catalyzes the conversion of PA into CDP-diacylglycerol. Fifth, CDP-diacylglycerol--glycerol-3-phosphate 3-phosphatidyltransferase synthesizes phosphatidylglycerophosphate (PGP). Sixth, phosphatidylglycerophosphatase and protein-tyrosine phosphatase dephosphorylates PGP to form phosphatidylglycerol (PG). Last, cardiolipin synthase catalyzes the synthesis of cardiolipin by transferring a phosphatidyl group from a second CDP-diacylglycerol to PG. It requires a divalent metal cation cofactor.

Proteins:
Glycerol-3-phosphate dehydrogenase [NAD(+)], cytoplasmic (GPD1, P21695); 1-Acyl-sn-glycerol-3-phosphate acyltransferase epsilon (AGPAT5, Q9NUQ2); Phosphatidate cytidylyltransferase 2 (CDS2, O95674); CDP-diacylglycerol--glycerol-3-phosphate 3-phosphatidyltransferase, mitochondrial (PGS1, Q32NB8); Phosphatidylglycerophosphatase and protein-tyrosine phosphatase 1 (PTPMT1, Q8WUK0); Cardiolipin synthase (CRLS1, Q9UJA2); Glycerol-3-phosphate acyltransferase

Genes in the diagram:
GPAM

Metabolites:
CDP-DG(14:0/14:0); Coenzyme A; Cytidine monophosphate; Cytidine triphosphate; Dihydroxyacetone phosphate; Glycerol 3-phosphate; Hydrogen Ion; LysoPA(14:0/0:0); NAD; NADH; PA(14:0/14:0); PG(16:0/16:0); PGP(14:0/14:0); Phosphate; Pyrophosphate; Tetradecanoyl-CoA ; Water

Reactions among these elements:
1. Dihydroxyacetone phosphate + NADH => Glycerol 3-phosphate + NAD; enzyme: Glycerol-3-phosphate dehydrogenase [NAD(+)], cytoplasmic (GPD1)
2. CDP-DG(14:0/14:0) + Glycerol 3-phosphate => PGP(14:0/14:0) + Cytidine monophosphate; enzyme: CDP-diacylglycerol--glycerol-3-phosphate 3-phosphatidyltransferase, mitochondrial
3. Tetradecanoyl-CoA  + Glycerol 3-phosphate => Coenzyme A + LysoPA(14:0/0:0); enzyme: Glycerol-3-phosphate acyltransferase (GPAM), glycerol-3-phosphate acyltransferase
4. LysoPA(14:0/0:0) + Tetradecanoyl-CoA  => Coenzyme A + PA(14:0/14:0); enzyme: 1-Acyl-sn-glycerol-3-phosphate acyltransferase epsilon

References:
PMID 16678169, PMID 21173190, PMID 22409430, PMID 18238778, PMID 24549054, PMID 7772607, PMID 14702039, PMID 17974005